Listeria_innocua_Clip11262_SEED_model (yw595/SEED): De Novo Purine Biosynthesis
Organism: Listeria innocua Clip11262
11 reactions and 14 genes.

- H2O + IMP ⇌ FAICAR in the cytosol. IMP 1,2-hydrolase (decyclizing) (EC 2.1.2.3, 3.5.4.10), encoded by peg.1864.
- 10-Formyltetrahydrofolate + AICAR ⇌ Tetrahydrofolate + FAICAR in the cytosol. 10-Formyltetrahydrofolate:5'-phosphoribosyl-5-amino-4- (EC 2.1.2.3), encoded by peg.1864.
- 10-Formyltetrahydrofolate + GAR ⇌ H+ + Tetrahydrofolate + N-Formyl-GAR in the cytosol. 10-Formyltetrahydrofolate:5'-phosphoribosylglycinamide (EC 2.1.2.2), encoded by peg.1865.
- H2O + ATP + L-Glutamine + N-Formyl-GAR → ADP + Phosphate + L-Glutamate + H+ + 5'-Phosphoribosylformylglycinamidine in the cytosol. 5'-Phosphoribosylformylglycinamide:L-glutamine amido-ligase (EC 6.3.5.3), encoded by peg.1868 and peg.1869 and peg.1870.
- ATP + 5'-Phosphoribosylformylglycinamidine ⇌ ADP + Phosphate + H+ + AIR in the cytosol. 2-(Formamido)-N1-(5-phosphoribosyl)acetamidine cyclo-ligase (EC 6.3.3.1), encoded by peg.1866.
- ATP + L-Aspartate + 5'-Phosphoribosyl-4-carboxy-5-aminoimidazole → ADP + Phosphate + 2 H+ + SAICAR in the cytosol. 1-(5-Phosphoribosyl)-5-amino-4-carboxyimidazole:L-aspartate ligase (EC 6.3.2.6), encoded by peg.1871.
- SAICAR ⇌ Fumarate + AICAR in the cytosol. 1-(5'-Phosphoribosyl)-5-amino-4-(N-succinocarboxamide)-imidazole (EC 4.3.2.2), encoded by peg.1872.
- ATP + ribose-5-phosphate ⇌ AMP + PRPP in the cytosol. ATP:D-ribose-5-phosphate pyrophosphotransferase (EC 2.7.6.1), encoded by (peg.236) or (peg.505).
- H2O + L-Glutamine + PRPP → PPi + L-Glutamate + 5-Phosphoribosylamine in the cytosol. 5-Phosphoribosylamine:pyrophosphate phosphoribosyltransferase (EC 2.4.2.14), encoded by peg.1867.
- ATP + Glycine + 5-Phosphoribosylamine → ADP + Phosphate + H+ + GAR in the cytosol. 5-Phospho-D-ribosylamine:glycine ligase (ADP-forming) (EC 6.3.4.13), encoded by peg.1863.
- H+ + 5'-Phosphoribosyl-4-carboxy-5-aminoimidazole → CO2 + AIR in the cytosol. 1-(5-Phospho-D-ribosyl)-5-amino-4-imidazolecarboxylate carboxy-lyase (EC 4.1.1.21), encoded by peg.1873 and peg.1874.